Pathway: Biosynthesis of amino acids - Xylanimonas protaetiae
KEGG pathway xya01230
Organism: Xylanimonas protaetiae (Prokaryotes > Bacteria > Actinomycetota > Xylanimonas)
Projected from a reference pathway through KEGG orthologs, so not all of it need apply to this organism.
Class: Pathway map

[Valine/isoleucine biosynthesis, pyruvate => valine / 2-oxobutanoate => isoleucine (module M00019, complete in this genome)]
1. Pyruvate => (S)-2-Acetolactate. (S)-2-Acetolactate + CO2 <=> 2 Pyruvate (R00226, EC 2.2.1.6). Catalysed by acetolactate synthase I/II/III large subunit: ET471_00395; acetolactate synthase I/III small subunit: ilvN (ET471_00390).
2. (S)-2-Acetolactate <=> 3-Hydroxy-3-methyl-2-oxobutanoic acid (R05071, EC 1.1.1.86). Catalysed by ketol-acid reductoisomerase: ilvC (ET471_00385).
3. 3-Hydroxy-3-methyl-2-oxobutanoic acid => (R)-2,3-Dihydroxy-3-methylbutanoate. (R)-2,3-Dihydroxy-3-methylbutanoate + NADP+ <=> 3-Hydroxy-3-methyl-2-oxobutanoic acid + NADPH + H+ (R04440, EC 1.1.1.86). Catalysed by ketol-acid reductoisomerase: ilvC.
Alternative to steps 2-3: (S)-2-Acetolactate => (R)-2,3-Dihydroxy-3-methylbutanoate. (R)-2,3-Dihydroxy-3-methylbutanoate + NADP+ <=> (S)-2-Acetolactate + NADPH + H+ (R04439, EC 1.1.1.86). Catalysed by ketol-acid reductoisomerase: ilvC.
4. (R)-2,3-Dihydroxy-3-methylbutanoate => 3-Methyl-2-oxobutanoic acid. (R)-2,3-Dihydroxy-3-methylbutanoate <=> 3-Methyl-2-oxobutanoic acid + H2O (R04441, EC 4.2.1.9). Catalysed by dihydroxy-acid dehydratase: ilvD (ET471_00405), ET471_00410.
5. 3-Methyl-2-oxobutanoic acid <=> L-Valine. L-Valine + 2-Oxoglutarate <=> 3-Methyl-2-oxobutanoic acid + L-Glutamate (R01214, EC 2.6.1.42). Catalysed by branched-chain amino acid aminotransferase: ET471_00370, ET471_15155.
6. New starting compound: 2-Oxobutanoate => (S)-2-Aceto-2-hydroxybutanoate. Pyruvate + 2-Oxobutanoate <=> (S)-2-Aceto-2-hydroxybutanoate + CO2 (R08648, EC 2.2.1.6). Catalysed by acetolactate synthase I/II/III large subunit: ET471_00395; acetolactate synthase I/III small subunit: ilvN.
7. (S)-2-Aceto-2-hydroxybutanoate <=> (R)-3-Hydroxy-3-methyl-2-oxopentanoate (R05069, EC 1.1.1.86). Catalysed by ketol-acid reductoisomerase: ilvC.
8. (R)-3-Hydroxy-3-methyl-2-oxopentanoate => (R)-2,3-Dihydroxy-3-methylpentanoate. (R)-2,3-Dihydroxy-3-methylpentanoate + NADP+ <=> (R)-3-Hydroxy-3-methyl-2-oxopentanoate + NADPH + H+ (R05068, EC 1.1.1.86). Catalysed by ketol-acid reductoisomerase: ilvC.
9. (R)-2,3-Dihydroxy-3-methylpentanoate => (S)-3-Methyl-2-oxopentanoic acid. (R)-2,3-Dihydroxy-3-methylpentanoate <=> (S)-3-Methyl-2-oxopentanoic acid + H2O (R05070, EC 4.2.1.9). Catalysed by dihydroxy-acid dehydratase: ilvD, ET471_00410.
10. (S)-3-Methyl-2-oxopentanoic acid <=> L-Isoleucine. L-Isoleucine + 2-Oxoglutarate <=> (S)-3-Methyl-2-oxopentanoic acid + L-Glutamate (R02199, EC 2.6.1.42). Catalysed by branched-chain amino acid aminotransferase: ET471_00370, ET471_15155.

[Lysine biosynthesis, succinyl-DAP pathway, aspartate => lysine (module M00016, complete in this genome)]
1. L-Aspartate => 4-Phospho-L-aspartate. ATP + L-Aspartate <=> ADP + 4-Phospho-L-aspartate (R00480, EC 2.7.2.4). Catalysed by aspartate kinase: ET471_06920.
2. 4-Phospho-L-aspartate => L-Aspartate 4-semialdehyde. L-Aspartate 4-semialdehyde + Orthophosphate + NADP+ <=> 4-Phospho-L-aspartate + NADPH + H+ (R02291, EC 1.2.1.11). Catalysed by aspartate-semialdehyde dehydrogenase: ET471_06925.
3. L-Aspartate 4-semialdehyde => (2S,4S)-4-Hydroxy-2,3,4,5-tetrahydrodipicolinate. L-Aspartate 4-semialdehyde + Pyruvate <=> (2S,4S)-4-Hydroxy-2,3,4,5-tetrahydrodipicolinate + H2O (R10147, EC 4.3.3.7). Catalysed by 4-hydroxy-tetrahydrodipicolinate synthase: dapA (ET471_11575).
4. (2S,4S)-4-Hydroxy-2,3,4,5-tetrahydrodipicolinate => 2,3,4,5-Tetrahydrodipicolinate. 2,3,4,5-Tetrahydrodipicolinate + NAD+ + H2O <=> (2S,4S)-4-Hydroxy-2,3,4,5-tetrahydrodipicolinate + NADH + H+ (R04198, EC 1.17.1.8). Catalysed by 4-hydroxy-tetrahydrodipicolinate reductase: ET471_11535. Alternatively: 2,3,4,5-Tetrahydrodipicolinate + NADP+ + H2O <=> (2S,4S)-4-Hydroxy-2,3,4,5-tetrahydrodipicolinate + NADPH + H+ (R04199, EC 1.17.1.8). Catalysed by 4-hydroxy-tetrahydrodipicolinate reductase: ET471_11535.
5. 2,3,4,5-Tetrahydrodipicolinate => N-Succinyl-2-L-amino-6-oxoheptanedioate. Succinyl-CoA + 2,3,4,5-Tetrahydrodipicolinate + H2O <=> CoA + N-Succinyl-2-L-amino-6-oxoheptanedioate (R04365, EC 2.3.1.117). Catalysed by 2,3,4,5-tetrahydropyridine-2,6-dicarboxylate N-succinyltransferase: dapD (ET471_10035).
6. N-Succinyl-2-L-amino-6-oxoheptanedioate => N-Succinyl-LL-2,6-diaminoheptanedioate. N-Succinyl-LL-2,6-diaminoheptanedioate + 2-Oxoglutarate <=> N-Succinyl-2-L-amino-6-oxoheptanedioate + L-Glutamate (R04475, EC 2.6.1.17). Catalysed by acetylornithine/N-succinyldiaminopimelate aminotransferase: ET471_12135; N-succinyldiaminopimelate aminotransferase: dapC (ET471_10340).
7. N-Succinyl-LL-2,6-diaminoheptanedioate => LL-2,6-Diaminoheptanedioate. N-Succinyl-LL-2,6-diaminoheptanedioate + H2O <=> Succinate + LL-2,6-Diaminoheptanedioate (R02734, EC 3.5.1.18). Catalysed by succinyl-diaminopimelate desuccinylase: ET471_10040.
8. LL-2,6-Diaminoheptanedioate <=> meso-2,6-Diaminoheptanedioate (R02735, EC 5.1.1.7). Catalysed by diaminopimelate epimerase: ET471_11715.
9. meso-2,6-Diaminoheptanedioate => L-Lysine. meso-2,6-Diaminoheptanedioate <=> L-Lysine + CO2 (R00451, EC 4.1.1.20). Catalysed by diaminopimelate decarboxylase: lysA (ET471_01165).

[Methionine biosynthesis, aspartate => homoserine => methionine (module M00017, complete in this genome)]
1. L-Aspartate => 4-Phospho-L-aspartate. Reaction R00480 (ET471_06920), as in step 1 of module M00016.
2. 4-Phospho-L-aspartate => L-Aspartate 4-semialdehyde. Reaction R02291 (ET471_06925), as in step 2 of module M00016.
3. L-Aspartate 4-semialdehyde => L-Homoserine. L-Homoserine + NAD+ <=> L-Aspartate 4-semialdehyde + NADH + H+ (R01773, EC 1.1.1.3). Catalysed by homoserine dehydrogenase: ET471_01160. Alternatively: L-Homoserine + NADP+ <=> L-Aspartate 4-semialdehyde + NADPH + H+ (R01775, EC 1.1.1.3). Catalysed by homoserine dehydrogenase: ET471_01160.
4. L-Homoserine => O-Succinyl-L-homoserine. Succinyl-CoA + L-Homoserine <=> CoA + O-Succinyl-L-homoserine (R01777, EC 2.3.1.46). Catalysed by homoserine O-acetyltransferase/O-succinyltransferase: ET471_03395.
5. O-Succinyl-L-homoserine => L-Cystathionine. O-Succinyl-L-homoserine + L-Cysteine <=> L-Cystathionine + Succinate (R03260, EC 2.5.1.48). Catalysed by cystathionine gamma-synthase: ET471_02000, ET471_17335.
6. From the product of step 3: L-Homoserine => O-Phospho-L-homoserine. ATP + L-Homoserine <=> ADP + O-Phospho-L-homoserine (R01771, EC 2.7.1.39). Catalysed by homoserine kinase: ET471_01150.
7. O-Phospho-L-homoserine => L-Cystathionine. Reaction R13363. No gene is listed for this step.
8. L-Cystathionine => L-Homocysteine. L-Cystathionine + H2O <=> L-Homocysteine + Ammonia + Pyruvate (R01286, EC 4.4.1.13). Catalysed by cysteine-S-conjugate beta-lyase: ET471_08950.
9. L-Homocysteine => L-Methionine. 5-Methyltetrahydrofolate + L-Homocysteine <=> Tetrahydrofolate + L-Methionine (R00946, EC 2.1.1.13). Catalysed by 5-methyltetrahydrofolate--homocysteine methyltransferase: metH (ET471_15485). Alternatively: 5-Methyltetrahydropteroyltri-L-glutamate + L-Homocysteine <=> Tetrahydropteroyltri-L-glutamate + L-Methionine (R04405, EC 2.1.1.14). Catalysed by 5-methyltetrahydropteroyltriglutamate--homocysteine methyltransferase: metE (ET471_13865).

[Histidine biosynthesis, PRPP => histidine (module M00026, complete in this genome)]
1. 5-Phospho-alpha-D-ribose 1-diphosphate => 1-(5-Phospho-D-ribosyl)-ATP. 1-(5-Phospho-D-ribosyl)-ATP + Diphosphate <=> ATP + 5-Phospho-alpha-D-ribose 1-diphosphate (R01071, EC 2.4.2.17). Catalysed by ATP phosphoribosyltransferase: ET471_14340.
2. 1-(5-Phospho-D-ribosyl)-ATP => Phosphoribosyl-AMP. 1-(5-Phospho-D-ribosyl)-ATP + H2O <=> Phosphoribosyl-AMP + Diphosphate (R04035, EC 3.6.1.31). Catalysed by phosphoribosyl-ATP pyrophosphohydrolase: ET471_14345.
3. Phosphoribosyl-AMP => 5-(5-Phospho-D-ribosylaminoformimino)-1-(5-phosphoribosyl)-imidazole-4-carboxamide. Phosphoribosyl-AMP + H2O <=> 5-(5-Phospho-D-ribosylaminoformimino)-1-(5-phosphoribosyl)-imidazole-4-carboxamide (R04037, EC 3.5.4.19). Catalysed by phosphoribosyl-AMP cyclohydrolase: hisI (ET471_13245).
4. 5-(5-Phospho-D-ribosylaminoformimino)-1-(5-phosphoribosyl)-imidazole-4-carboxamide <=> N-(5'-Phospho-D-1'-ribulosylformimino)-5-amino-1-(5''-phospho-D-ribosyl)-4-imidazolecarboxamide (R04640, EC 5.3.1.16). Catalysed by phosphoribosyl isomerase A: priA (ET471_12020).
5. N-(5'-Phospho-D-1'-ribulosylformimino)-5-amino-1-(5''-phospho-D-ribosyl)-4-imidazolecarboxamide => D-erythro-1-(Imidazol-4-yl)glycerol 3-phosphate. N-(5'-Phospho-D-1'-ribulosylformimino)-5-amino-1-(5''-phospho-D-ribosyl)-4-imidazolecarboxamide + L-Glutamine <=> D-erythro-1-(Imidazol-4-yl)glycerol 3-phosphate + 1-(5'-Phosphoribosyl)-5-amino-4-imidazolecarboxamide + L-Glutamate (R04558, EC 4.3.2.10). Catalysed by imidazole glycerol-phosphate synthase subunit HisF: hisF (ET471_13230); imidazole glycerol-phosphate synthase subunit HisH: hisH (ET471_12015).
6. D-erythro-1-(Imidazol-4-yl)glycerol 3-phosphate => 3-(Imidazol-4-yl)-2-oxopropyl phosphate. D-erythro-1-(Imidazol-4-yl)glycerol 3-phosphate <=> 3-(Imidazol-4-yl)-2-oxopropyl phosphate + H2O (R03457, EC 4.2.1.19). Catalysed by imidazoleglycerol-phosphate dehydratase: hisB (ET471_12005).
7. 3-(Imidazol-4-yl)-2-oxopropyl phosphate => L-Histidinol phosphate. L-Histidinol phosphate + 2-Oxoglutarate <=> 3-(Imidazol-4-yl)-2-oxopropyl phosphate + L-Glutamate (R03243, EC 2.6.1.9). Catalysed by histidinol-phosphate aminotransferase: hisC (ET471_04420), ET471_12000.
8. L-Histidinol phosphate => L-Histidinol. L-Histidinol phosphate + H2O <=> L-Histidinol + Orthophosphate (R03013, EC 3.1.3.15). Catalysed by histidinol-phosphatase (PHP family): ET471_10555; histidinol-phosphatase: hisN (ET471_01350).
9. L-Histidinol => L-Histidinal. L-Histidinol + NAD+ <=> L-Histidinal + NADH + H+ (R03012, EC 1.1.1.23). Catalysed by histidinol dehydrogenase: hisD (ET471_11955).
10. L-Histidinal => L-Histidine. L-Histidinal + H2O + NAD+ <=> L-Histidine + NADH + H+ (R01163, EC 1.1.1.23). Catalysed by histidinol dehydrogenase: hisD.

[Glycolysis, core module involving three-carbon compounds (module M00002, complete in this genome)]
1. Glycerone phosphate <=> D-Glyceraldehyde 3-phosphate. D-Glyceraldehyde 3-phosphate <=> Glycerone phosphate (R01015, EC 5.3.1.1). Catalysed by triosephosphate isomerase (TIM): ET471_13470.
2. D-Glyceraldehyde 3-phosphate <=> 3-Phospho-D-glyceroyl phosphate. D-Glyceraldehyde 3-phosphate + Orthophosphate + NAD+ <=> 3-Phospho-D-glyceroyl phosphate + NADH + H+ (R01061, EC 1.2.1.12). Catalysed by glyceraldehyde 3-phosphate dehydrogenase (phosphorylating): gap (ET471_05835), gap (ET471_13460).
3. 3-Phospho-D-glyceroyl phosphate <=> 3-Phospho-D-glycerate. ATP + 3-Phospho-D-glycerate <=> ADP + 3-Phospho-D-glyceroyl phosphate (R01512, EC 2.7.2.3). Catalysed by phosphoglycerate kinase: ET471_13465.
4. 3-Phospho-D-glycerate <=> 2-Phospho-D-glycerate. 2-Phospho-D-glycerate <=> 3-Phospho-D-glycerate (R01518, EC 5.4.2.11). Catalysed by 2,3-bisphosphoglycerate-dependent phosphoglycerate mutase: ET471_03290.
5. 2-Phospho-D-glycerate <=> Phosphoenolpyruvate. 2-Phospho-D-glycerate <=> Phosphoenolpyruvate + H2O (R00658, EC 4.2.1.11). Catalysed by enolase 1/2/3: ET471_02200.
6. Phosphoenolpyruvate => Pyruvate. ATP + Pyruvate <=> ADP + Phosphoenolpyruvate (R00200, EC 2.7.1.40). Catalysed by pyruvate kinase: pyk (ET471_13295).

[Ornithine biosynthesis, glutamate => ornithine (module M00028, complete in this genome)]
1. L-Glutamate => N-Acetyl-L-glutamate. Acetyl-CoA + L-Glutamate <=> CoA + N-Acetyl-L-glutamate (R00259, EC 2.3.1.1). Catalysed by amino-acid N-acetyltransferase: ET471_07480; glutamate N-acetyltransferase / amino-acid N-acetyltransferase: argJ (ET471_12120).
2. N-Acetyl-L-glutamate => N-Acetyl-L-glutamate 5-phosphate. ATP + N-Acetyl-L-glutamate <=> ADP + N-Acetyl-L-glutamate 5-phosphate (R02649, EC 2.7.2.8). Catalysed by acetylglutamate kinase: argB (ET471_12125).
3. N-Acetyl-L-glutamate 5-phosphate => N-Acetyl-L-glutamate 5-semialdehyde. N-Acetyl-L-glutamate 5-semialdehyde + Orthophosphate + NADP+ <=> N-Acetyl-L-glutamate 5-phosphate + NADPH + H+ (R03443, EC 1.2.1.38). Catalysed by N-acetyl-gamma-glutamyl-phosphate reductase: ET471_12115.
4. N-Acetyl-L-glutamate 5-semialdehyde => N-Acetylornithine. N-Acetylornithine + 2-Oxoglutarate <=> N-Acetyl-L-glutamate 5-semialdehyde + L-Glutamate (R02283, EC 2.6.1.11). Catalysed by acetylornithine/N-succinyldiaminopimelate aminotransferase: ET471_12135.
5. N-Acetylornithine => L-Ornithine. N-Acetylornithine + L-Glutamate <=> L-Ornithine + N-Acetyl-L-glutamate (R02282, EC 2.3.1.35). Catalysed by glutamate N-acetyltransferase / amino-acid N-acetyltransferase: argJ.

[Pentose phosphate pathway, non-oxidative phase, fructose-6P => ribose-5P (module M00007, complete in this genome)]
1. D-Fructose 6-phosphate + D-Glyceraldehyde 3-phosphate <=> D-Erythrose 4-phosphate + D-Xylulose 5-phosphate (R01067, EC 2.2.1.1). Catalysed by transketolase: ET471_13505.
2. D-Erythrose 4-phosphate + D-Fructose 6-phosphate <=> Sedoheptulose 7-phosphate + D-Glyceraldehyde 3-phosphate. Sedoheptulose 7-phosphate + D-Glyceraldehyde 3-phosphate <=> D-Erythrose 4-phosphate + D-Fructose 6-phosphate (R08575, EC 2.2.1.2). Catalysed by transaldolase: tal (ET471_13500).
3. Sedoheptulose 7-phosphate + D-Glyceraldehyde 3-phosphate <=> D-Ribose 5-phosphate + D-Xylulose 5-phosphate (R01641, EC 2.2.1.1). Catalysed by transketolase: ET471_13505.
4. D-Xylulose 5-phosphate <=> D-Ribulose 5-phosphate. D-Ribulose 5-phosphate <=> D-Xylulose 5-phosphate (R01529, EC 5.1.3.1). Catalysed by ribulose-phosphate 3-epimerase: rpe (ET471_14370).
5. D-Ribulose 5-phosphate <=> D-Ribose 5-phosphate. D-Ribose 5-phosphate <=> D-Ribulose 5-phosphate (R01056, EC 5.3.1.6). Catalysed by ribose 5-phosphate isomerase B: ET471_10880.

[Serine biosynthesis, glycerate-3P => serine (module M00020, complete in this genome)]
1. 3-Phospho-D-glycerate <=> 3-Phosphonooxypyruvate. 3-Phospho-D-glycerate + NAD+ <=> 3-Phosphonooxypyruvate + NADH + H+ (R01513, EC 1.1.1.95). Catalysed by D-3-phosphoglycerate dehydrogenase / 2-oxoglutarate reductase: ET471_11760.
2. 3-Phosphonooxypyruvate <=> O-Phospho-L-serine. O-Phospho-L-serine + 2-Oxoglutarate <=> 3-Phosphonooxypyruvate + L-Glutamate (R04173, EC 2.6.1.52). Catalysed by phosphoserine aminotransferase: ET471_02970.
3. O-Phospho-L-serine => L-Serine. O-Phospho-L-serine + H2O <=> L-Serine + Orthophosphate (R00582, EC 3.1.3.3). Catalysed by phosphoserine phosphatase: serB (ET471_12835).

[Citrate cycle, first carbon oxidation, oxaloacetate => 2-oxoglutarate (module M00010, complete in this genome)]
1. Oxaloacetate + Acetyl-CoA => Citrate. Citrate + CoA <=> Acetyl-CoA + H2O + Oxaloacetate (R00351, EC 2.3.3.1, 2.3.3.5). Catalysed by citrate synthase: ET471_10020; 2-methylcitrate synthase: ET471_01245.
2. Citrate => Isocitrate. Citrate <=> cis-Aconitate + H2O (R01325, EC 4.2.1.3). Catalysed by aconitate hydratase A / 2-methylisocitrate dehydratase: ET471_15340. Then: Isocitrate <=> cis-Aconitate + H2O (R01900, EC 4.2.1.3). Catalysed by aconitate hydratase A / 2-methylisocitrate dehydratase: ET471_15340. Alternatively: Citrate <=> Isocitrate (R01324, EC 4.2.1.3). Catalysed by aconitate hydratase A / 2-methylisocitrate dehydratase: ET471_15340.
3. Isocitrate => 2-Oxoglutarate. Isocitrate + NADP+ <=> Oxalosuccinate + NADPH + H+ (R01899, EC 1.1.1.42). Catalysed by isocitrate dehydrogenase: ET471_03930. Then: Oxalosuccinate <=> 2-Oxoglutarate + CO2 (R00268, EC 1.1.1.42). Catalysed by isocitrate dehydrogenase: ET471_03930. Alternatively: Isocitrate + NADP+ <=> 2-Oxoglutarate + CO2 + NADPH + H+ (R00267, EC 1.1.1.42). Catalysed by isocitrate dehydrogenase: ET471_03930.

[Proline biosynthesis, glutamate => proline (module M00015, complete in this genome)]
1. L-Glutamate => L-Glutamyl 5-phosphate. ATP + L-Glutamate <=> ADP + L-Glutamyl 5-phosphate (R00239, EC 2.7.2.11). Catalysed by glutamate 5-kinase: ET471_17155.
2. L-Glutamyl 5-phosphate => L-Glutamate 5-semialdehyde. L-Glutamate 5-semialdehyde + Orthophosphate + NADP+ <=> L-Glutamyl 5-phosphate + NADPH + H+ (R03313, EC 1.2.1.41). Catalysed by glutamate-5-semialdehyde dehydrogenase: ET471_17145.
3. L-Glutamate 5-semialdehyde => (S)-1-Pyrroline-5-carboxylate. L-Glutamate 5-semialdehyde <=> (S)-1-Pyrroline-5-carboxylate + H2O (R03314). Non-enzymatic.
4. (S)-1-Pyrroline-5-carboxylate => L-Proline. L-Proline + NADP+ <=> (S)-1-Pyrroline-5-carboxylate + NADPH + H+ (R01251, EC 1.5.1.2). Catalysed by pyrroline-5-carboxylate reductase: proC (ET471_07510).

[Cysteine biosynthesis, serine => cysteine (module M00021, complete in this genome)]
1. L-Serine => O-Acetyl-L-serine. L-Serine + Acetyl-CoA <=> O-Acetyl-L-serine + CoA (R00586, EC 2.3.1.30). Catalysed by serine O-acetyltransferase: cysE (ET471_10910).
2. O-Acetyl-L-serine + Hydrogen sulfide => L-Cysteine. O-Acetyl-L-serine + Hydrogen sulfide <=> L-Cysteine + Acetate (R00897, EC 2.5.1.47). Catalysed by cysteine synthase: cysK (ET471_10915).

[Shikimate pathway, phosphoenolpyruvate + erythrose-4P => chorismate (module M00022, partly present)]
1. Phosphoenolpyruvate + D-Erythrose 4-phosphate => 2-Dehydro-3-deoxy-D-arabino-heptonate 7-phosphate. Phosphoenolpyruvate + D-Erythrose 4-phosphate + H2O <=> 2-Dehydro-3-deoxy-D-arabino-heptonate 7-phosphate + Orthophosphate (R01826, EC 2.5.1.54). Catalysed by 3-deoxy-7-phosphoheptulonate synthase: ET471_03675, ET471_15765.
2. 2-Dehydro-3-deoxy-D-arabino-heptonate 7-phosphate => 3-Dehydroquinate. 2-Dehydro-3-deoxy-D-arabino-heptonate 7-phosphate <=> 3-Dehydroquinate + Orthophosphate (R03083, EC 4.2.3.4). Catalysed by 3-dehydroquinate synthase: ET471_14530.
3. 3-Dehydroquinate => 3-Dehydroshikimate. 3-Dehydroquinate <=> 3-Dehydroshikimate + H2O (R03084, EC 4.2.1.10). Catalysed by 3-dehydroquinate dehydratase II: ET471_14495.
4. 3-Dehydroshikimate => Shikimate. Reaction R02413. No gene is listed for this step.
5. Shikimate => Shikimate 3-phosphate. ATP + Shikimate <=> ADP + Shikimate 3-phosphate (R02412, EC 2.7.1.71). Catalysed by shikimate kinase: ET471_14535.
6. Shikimate 3-phosphate => 5-O-(1-Carboxyvinyl)-3-phosphoshikimate. Phosphoenolpyruvate + Shikimate 3-phosphate <=> Orthophosphate + 5-O-(1-Carboxyvinyl)-3-phosphoshikimate (R03460, EC 2.5.1.19). Catalysed by 3-phosphoshikimate 1-carboxyvinyltransferase: aroA (ET471_01340).
7. 5-O-(1-Carboxyvinyl)-3-phosphoshikimate => Chorismate. 5-O-(1-Carboxyvinyl)-3-phosphoshikimate <=> Chorismate + Orthophosphate (R01714, EC 4.2.3.5). Catalysed by chorismate synthase: ET471_14540.

[Tryptophan biosynthesis, chorismate => tryptophan (module M00023, partly present)]
1. Chorismate => Anthranilate. Chorismate + Ammonia <=> Anthranilate + Pyruvate + H2O (R00985, EC 4.1.3.27). Catalysed by anthranilate synthase component I: ET471_13250. Alternatively: Chorismate + L-Glutamine <=> Anthranilate + Pyruvate + L-Glutamate (R00986, EC 4.1.3.27). Catalysed by anthranilate synthase component I: ET471_13250.
2. Anthranilate => N-(5-Phospho-D-ribosyl)anthranilate. N-(5-Phospho-D-ribosyl)anthranilate + Diphosphate <=> Anthranilate + 5-Phospho-alpha-D-ribose 1-diphosphate (R01073, EC 2.4.2.18). Catalysed by anthranilate phosphoribosyltransferase: trpD (ET471_15805).
3. N-(5-Phospho-D-ribosyl)anthranilate <=> 1-(2-Carboxyphenylamino)-1-deoxy-D-ribulose 5-phosphate (R03509, EC 5.3.1.24). Catalysed by phosphoribosyl isomerase A: priA.
4. 1-(2-Carboxyphenylamino)-1-deoxy-D-ribulose 5-phosphate => Indoleglycerol phosphate. 1-(2-Carboxyphenylamino)-1-deoxy-D-ribulose 5-phosphate <=> Indoleglycerol phosphate + CO2 + H2O (R03508, EC 4.1.1.48). Catalysed by indole-3-glycerol phosphate synthase: trpC (ET471_13265).
5. Indoleglycerol phosphate => L-Tryptophan. L-Serine + Indoleglycerol phosphate <=> L-Tryptophan + D-Glyceraldehyde 3-phosphate + H2O (R02722, EC 4.2.1.20). Catalysed by tryptophan synthase alpha chain: ET471_13275; tryptophan synthase beta chain: trpB (ET471_13270).

[Tyrosine biosynthesis, chorismate => HPP => tyrosine (module M00025, partly present)]
1. Chorismate <=> Prephenate (R01715, EC 5.4.99.5). Catalysed by chorismate mutase: ET471_11075.
2. Prephenate => 3-(4-Hydroxyphenyl)pyruvate. Prephenate + NAD+ <=> 3-(4-Hydroxyphenyl)pyruvate + CO2 + NADH + H+ (R01728, EC 1.3.1.12). Catalysed by prephenate dehydrogenase: ET471_10000.
3. 3-(4-Hydroxyphenyl)pyruvate => L-Tyrosine. L-Tyrosine + 2-Oxoglutarate <=> 3-(4-Hydroxyphenyl)pyruvate + L-Glutamate (R00734, EC 2.6.1.9). Catalysed by histidinol-phosphate aminotransferase: hisC, ET471_12000.

[Isoleucine biosynthesis, pyruvate => 2-oxobutanoate (module M00535, partly present)]
1. Pyruvate => (R)-2-Methylmalate. Reaction R07399. No gene is listed for this step.
2. (R)-2-Methylmalate => 2-Methylmaleate. (R)-2-Methylmalate <=> 2-Methylmaleate + H2O (R03896, EC 4.2.1.35). Catalysed by 3-isopropylmalate/(R)-2-methylmalate dehydratase large subunit: leuC (ET471_00195); 3-isopropylmalate/(R)-2-methylmalate dehydratase small subunit: leuD (ET471_00190).
3. 2-Methylmaleate => D-erythro-3-Methylmalate. 2-Methylmaleate + H2O <=> D-erythro-3-Methylmalate (R03898, EC 4.2.1.35). Catalysed by 3-isopropylmalate/(R)-2-methylmalate dehydratase large subunit: leuC; 3-isopropylmalate/(R)-2-methylmalate dehydratase small subunit: leuD.
4. D-erythro-3-Methylmalate => 2-Oxobutanoate. 2-Oxobutanoate + CO2 + NADH + H+ <=> D-erythro-3-Methylmalate + NAD+ (R00994, EC 1.1.1.85). Catalysed by 3-isopropylmalate dehydrogenase: ET471_00375.

[Formaldehyde assimilation, ribulose monophosphate pathway (module M00345, partly present)]
1. D-Ribulose 5-phosphate + Formaldehyde <=> D-arabino-Hex-3-ulose 6-phosphate. Reaction R05338. No gene is listed for this step.
2. D-arabino-Hex-3-ulose 6-phosphate <=> D-Fructose 6-phosphate. Reaction R05339. No gene is listed for this step.
3. D-Fructose 6-phosphate <=> D-Fructose 1,6-bisphosphate. ATP + D-Fructose 6-phosphate <=> ADP + D-Fructose 1,6-bisphosphate (R00756, EC 2.7.1.11). Catalysed by ATP-dependent phosphofructokinase / diphosphate-dependent phosphofructokinase: ET471_13345.
4. D-Fructose 1,6-bisphosphate <=> D-Glyceraldehyde 3-phosphate. D-Fructose 1,6-bisphosphate <=> Glycerone phosphate + D-Glyceraldehyde 3-phosphate (R01068, EC 4.1.2.13). Catalysed by fructose-bisphosphate aldolase, class II: fbaA (ET471_04125), ET471_05665.

[Arginine biosynthesis, ornithine => arginine (module M00844, partly present)]
1. Carbamoyl phosphate + L-Ornithine => L-Citrulline. Carbamoyl phosphate + L-Ornithine <=> Orthophosphate + L-Citrulline (R01398, EC 2.1.3.3). Catalysed by ornithine carbamoyltransferase: argF (ET471_12140).
2. L-Citrulline + L-Aspartate => N-(L-Arginino)succinate. ATP + L-Citrulline + L-Aspartate <=> AMP + Diphosphate + N-(L-Arginino)succinate (R01954, EC 6.3.4.5). Catalysed by argininosuccinate synthase: argG (ET471_14190).
3. N-(L-Arginino)succinate => L-Arginine + Fumarate. Reaction R01086. No gene is listed for this step.

[Further reactions]
L-Threonine => 2-Oxobutanoate. L-Threonine <=> 2-Oxobutanoate + Ammonia (R00996, EC 4.3.1.19). Catalysed by threonine dehydratase: ET471_01990.
L-Methionine => S-Adenosyl-L-methionine. Orthophosphate + Diphosphate + S-Adenosyl-L-methionine <=> ATP + L-Methionine + H2O (R00177, EC 2.5.1.6). Catalysed by S-adenosylmethionine synthetase: ET471_14405.
S-Adenosyl-L-homocysteine => S-Ribosyl-L-homocysteine. S-Adenosyl-L-homocysteine + H2O <=> S-Ribosyl-L-homocysteine + Adenine (R00194, EC 3.2.2.9). Catalysed by adenosylhomocysteine nucleosidase: ET471_13650.
O-Phospho-L-homoserine => L-Threonine. O-Phospho-L-homoserine + H2O <=> L-Threonine + Orthophosphate (R01466, EC 4.2.3.1). Catalysed by threonine synthase: ET471_01155.
Phenylpyruvate => L-Phenylalanine. L-Phenylalanine + 2-Oxoglutarate <=> Phenylpyruvate + L-Glutamate (R00694, EC 2.6.1.9). Catalysed by histidinol-phosphate aminotransferase: hisC, ET471_12000.
D-Ribose 5-phosphate => 5-Phospho-alpha-D-ribose 1-diphosphate. ATP + D-Ribose 5-phosphate <=> AMP + 5-Phospho-alpha-D-ribose 1-diphosphate (R01049, EC 2.7.6.1). Catalysed by ribose-phosphate pyrophosphokinase: ET471_02405.
3-Methyl-2-oxobutanoic acid => alpha-Isopropylmalate. alpha-Isopropylmalate + CoA <=> Acetyl-CoA + 3-Methyl-2-oxobutanoic acid + H2O (R01213, EC 2.3.3.13). Catalysed by 2-isopropylmalate synthase: ET471_00365, leuA (ET471_16765).
alpha-Isopropylmalate => (2R,3S)-3-Isopropylmalate. (2R,3S)-3-Isopropylmalate <=> alpha-Isopropylmalate (R10170, EC 4.2.1.33). Catalysed by 3-isopropylmalate/(R)-2-methylmalate dehydratase large subunit: leuC; 3-isopropylmalate/(R)-2-methylmalate dehydratase small subunit: leuD.
(2R,3S)-3-Isopropylmalate => 4-Methyl-2-oxopentanoate. (2R,3S)-3-Isopropylmalate + NAD+ <=> 4-Methyl-2-oxopentanoate + CO2 + NADH + H+ (R10052, EC 1.1.1.85). Catalysed by 3-isopropylmalate dehydrogenase: ET471_00375.
L-Glutamate => L-Glutamine. ATP + L-Glutamate + Ammonia <=> ADP + Orthophosphate + L-Glutamine (R00253, EC 6.3.1.2). Catalysed by glutamine synthetase: glnA (ET471_15965), glnA (ET471_15990).
L-Glutamine => L-Glutamate. 2 L-Glutamate + NADP+ <=> L-Glutamine + 2-Oxoglutarate + NADPH + H+ (R00114, EC 1.4.1.13). Catalysed by glutamate synthase (NADPH) large chain: gltB (ET471_13285); glutamate synthase (NADPH) small chain: ET471_13290.
L-Threonine <=> Glycine. L-Threonine <=> Glycine + Acetaldehyde (R00751, EC 4.1.2.48). Catalysed by threonine aldolase: ET471_05790.
Glycine <=> L-Serine. 5,10-Methylenetetrahydrofolate + Glycine + H2O <=> Tetrahydrofolate + L-Serine (R00945, EC 2.1.2.1). Catalysed by glycine hydroxymethyltransferase: ET471_09225.
L-Serine => Pyruvate. L-Serine <=> Pyruvate + Ammonia (R00220, EC 4.3.1.19). Catalysed by threonine dehydratase: ET471_01990.
L-Ornithine => L-Proline. L-Ornithine <=> L-Proline + Ammonia (R00671, EC 4.3.1.12). Catalysed by ornithine cyclodeaminase: ET471_04835.
(S)-1-Pyrroline-5-carboxylate => L-Proline. L-Proline + NAD+ <=> (S)-1-Pyrroline-5-carboxylate + NADH + H+ (R01248, EC 1.5.1.2). Catalysed by pyrroline-5-carboxylate reductase: proC.
O-Phospho-L-serine => L-Cysteine. O-Phospho-L-serine + Hydrogen sulfide <=> L-Cysteine + Orthophosphate (R07274, EC 2.5.1.47). Catalysed by cysteine synthase: cysK.
L-Histidinol => L-Histidine. L-Histidinol + 2 NAD+ + H2O <=> L-Histidine + 2 NADH + 2 H+ (R01158, EC 1.1.1.23). Catalysed by histidinol dehydrogenase: hisD.
L-Leucine <=> 4-Methyl-2-oxopentanoate. L-Leucine + 2-Oxoglutarate <=> 4-Methyl-2-oxopentanoate + L-Glutamate (R01090, EC 2.6.1.42). Catalysed by branched-chain amino acid aminotransferase: ET471_00370, ET471_15155.

[Modules complete in this genome]
Valine/isoleucine biosynthesis, pyruvate => valine / 2-oxobutanoate => isoleucine (M00019)
Serine biosynthesis, glycerate-3P => serine (M00020)
Cysteine biosynthesis, serine => cysteine (M00021)
Histidine biosynthesis, PRPP => histidine (M00026)
Ornithine biosynthesis, glutamate => ornithine (M00028)
Citrate cycle, first carbon oxidation, oxaloacetate => 2-oxoglutarate (M00010)
Glycolysis, core module involving three-carbon compounds (M00002)
PRPP biosynthesis, ribose-5P => PRPP (M00005)
Pentose phosphate pathway, non-oxidative phase, fructose-6P => ribose-5P (M00007)
Proline biosynthesis, glutamate => proline (M00015)
Lysine biosynthesis, succinyl-DAP pathway, aspartate => lysine (M00016)
Methionine biosynthesis, aspartate => homoserine => methionine (M00017)
Threonine biosynthesis, aspartate => homoserine => threonine (M00018)
Isoleucine biosynthesis, threonine => 2-oxobutanoate => isoleucine (M00570)
Leucine biosynthesis, 2-oxoisovalerate => 2-oxoisocaproate (M00432)
